Path2Models BMID000000141652: Propanoate metabolism
Organism: Nitrobacter hamburgensis (strain X14 / DSM 10229)
21 reactions and 30 genes.
The model assigns no subsystems; reactions are grouped by the KEGG pathway of their KEGG reaction, so a group may be only a fragment of its pathway. Arrows are two-way because the pipeline did not curate directions.

1. 3-Hydroxypropionyl-CoA hydro-lyase, EC 4.2.1.116, 4.2.1.17
   H2O + acryloyl-CoA(4-) ⇌ 3-hydroxypropanoyl-CoA(4-)  (intracellular)
   Genes: Nham_1087 or Nham_2557 or Nham_2662

2. Acetyl-CoA:carbon-dioxide ligase (ADP-forming), EC 6.4.1.2
   H(+) + malonyl-CoA(5-) + ADP + phosphate ⇌ acetyl-CoA(4-) + ATP + bicarbonate  (intracellular)
   Genes: Nham_0061 or Nham_0487 or Nham_2188 or Nham_2189

3. Propanoyl-CoA:carbon-dioxide ligase (ADP-forming), EC 6.4.1.3
   H(+) + (S)-methylmalonyl-CoA(5-) + ADP + phosphate ⇌ ATP + bicarbonate + propionyl-CoA(4-)  (intracellular)
   Genes: Nham_1579 or Nham_2165

4. (S)-Methylmalonate semialdehyde:NAD+ oxidoreductase (CoA-propanoylating), EC 1.2.1.27
   CoA + NAD(+) + (S)-methylmalonate semialdehyde ⇌ NADH(2-) + CO(2) + propionyl-CoA(4-)  (intracellular)
   Genes: Nham_2559

5. 3-Oxopropanoate:NAD+ oxidoreductase (decarboxylating, CoA-acetylating), EC 1.2.1.-, 1.2.1.18, 1.2.1.27
   CoA + 3-oxopropanoate + NAD(+) ⇌ NADH(2-) + CO(2) + acetyl-CoA(4-)  (intracellular)
   Genes: Nham_2559 or MetaCyc_GHP7_2602_MONOMER

6. Acetyl-CoA:acetyl-CoA C-acetyltransferase, EC 2.3.1.16, 2.3.1.9
   CoA + acetoacetyl-CoA(4-) ⇌ 2 acetyl-CoA(4-)  (intracellular)
   Genes: Nham_1086 or Nham_2560

7. 3-Oxopropanoate:NADP+ oxidoreductase (decarboxylating, CoA-acetylating), EC 1.2.1.-, 1.2.1.18
   CO(2) + acetyl-CoA(4-) + NADPH ⇌ CoA + 3-oxopropanoate + NADP(+)  (intracellular)
   Genes: Nham_2559

8. L-Alanine:3-oxopropanoate aminotransferase, EC 2.6.1.18
   3-oxopropanoate + L-alanine zwitterion ⇌ beta-alanine zwitterion + pyruvate  (intracellular)
   Genes: Nham_3157 or MetaCyc_GHP7_3208_MONOMER

9. beta-alanine:2-oxoglutarate aminotransferase, EC 2.6.1.19, 2.6.1.55
   3-oxopropanoate + L-glutamate ⇌ beta-alanine zwitterion + 2-oxoglutarate  (intracellular)
   Genes: Nham_3157

10. 3-oxopropanoate:NADP+ oxidoreductase (CoA-malonylating), EC 1.2.1.-, 1.2.1.18, 1.2.1.75
   H(+) + malonyl-CoA(5-) + NADPH ⇌ CoA + 3-oxopropanoate + NADP(+)  (intracellular)
   Genes: Nham_2559

11. Acetoacetyl-CoA:acetate CoA-transferase, EC 2.8.3.8
   acetoacetate + acetyl-CoA(4-) ⇌ acetoacetyl-CoA(4-) + acetate  (intracellular)
   Genes: Nham_0867 or Nham_0868

12. 3-Oxopropanoate:NAD+ oxidoreductase (decarboxylating, CoA-acetylating), EC 1.2.1.18
   H(+) + NADH(2-) + (R)-methylmalonyl-CoA(5-) ⇌ CoA + NAD(+) + (S)-methylmalonate semialdehyde  (intracellular)
   Genes: Nham_2559

13. propanoyl-CoA:phosphate propanoyltransferase, EC 2.3.1.8, 2.3.1.n10
   CoA + propanoyl phosphate ⇌ propionyl-CoA(4-) + phosphate  (intracellular)
   Genes: Nham_0864

14. propanoyl-CoA:formate C-propanoyltransferase, EC 2.3.1.54
   formate + propionyl-CoA(4-) ⇌ CoA + 2-oxobutanoate  (intracellular)
   Genes: Nham_0889

15. Propionyladenylate:CoA propionyltransferase, EC 6.2.1.1, 6.2.1.17
   H(+) + AMP + propionyl-CoA(4-) ⇌ CoA + propanoyl-AMP(1-)  (intracellular)
   Genes: Nham_3748 or Nham_0558 or Nham_2555

16. ATP:propanoate adenylyltransferase, EC 2.8.3.1, 6.2.1.1, 6.2.1.17
   H(+) + ATP + propionate ⇌ diphosphate(3-) + propanoyl-AMP(1-)  (intracellular)
   Genes: Nham_3748 or Nham_0558 or Nham_2555

17. ATP:propanoate phosphotransferase, EC 2.7.2.1, 2.7.2.15
   ATP + propionate ⇌ propanoyl phosphate + ADP  (intracellular)
   Genes: Nham_0865 or Nham_1895 or Nham_4372

18. Succinate:CoA ligase (ADP-forming), EC 6.2.1.4, 6.2.1.5
   ADP + phosphate + succinyl-CoA(5-) ⇌ CoA + succinate(2-) + ATP  (intracellular)
   Genes: Nham_0543 or Nham_0544

19. Succinate:CoA ligase (GDP-forming), EC 6.2.1.4
   H(+) + CoA + succinate(2-) + GTP ⇌ GDP(2-) + phosphate + succinyl-CoA(5-)  (intracellular)
   Genes: Nham_0543 or Nham_0544

20. (R)-Methylmalonyl-CoA CoA-carbonylmutase, EC 5.4.99.2
   succinyl-CoA(5-) ⇌ (R)-methylmalonyl-CoA(5-)  (intracellular)
   Genes: Nham_2636 or Nham_2638

21. Methylmalonyl-CoA epimerase, EC 5.1.99.1
   (R)-methylmalonyl-CoA(5-) ⇌ (S)-methylmalonyl-CoA(5-)  (intracellular)
   Genes: Nham_2204

Genes: Nham_0543, Nham_0544, Nham_1086, Nham_2560, Nham_2636, Nham_2638, Nham_2204, Nham_1579, Nham_2165, Nham_2559, Nham_1087, Nham_2557, Nham_2662, MetaCyc_GHP7_2602_MONOMER, Nham_3157, MetaCyc_GHP7_3208_MONOMER, Nham_0061, Nham_0487, Nham_2188, Nham_2189, Nham_0864, Nham_0889, Nham_3748, Nham_0558, Nham_2555, Nham_0865, Nham_1895, Nham_4372, Nham_0867, Nham_0868